bin_197 (David-Lee86/min-com-choc): glutathione-peroxide redox reactions
Organism: an organism or community that the file does not name
3 reactions and 3 genes.

1. PHGPX
   2 glutathione + a hydroperoxy-fatty-acyl-[lipid] → glutathione disulfide + a hydroxy-fatty-acyl-[lipid] + H2O  (cytosol)

2. glutathione:NADP+ oxidoreductase
   glutathione disulfide + NADPH + H+ → 2 glutathione + NADP+  (cytosol)
   Genes: (bin_197_contig2_150850_152214_-) or (bin_197_contig7_663814_665148_+)

3. Glutathione:hydrogen-peroxide oxidoreductase
   2 glutathione + hydrogen peroxide → glutathione disulfide + 2 H2O  (cytosol)
   Genes: bin_197_contig2_288948_289433_-

Genes: bin_197_contig2_288948_289433_-, bin_197_contig2_150850_152214_-, bin_197_contig7_663814_665148_+